SRR9219922.asm1 (Gibbons-Lab/2021_microbiome_course_data): Threonine and Lysine Metabolism
Organism: an organism or community that the file does not name
16 reactions and 22 genes.
The model file names no subsystems; reactions are grouped by the subsystem or pathway that their identifiers have in BiGG, VMH, KEGG or MetaCyc, so a group may be only a fragment of its pathway.

1. Aminopropanol dehydrogenase reversible, EC 1.1.1.75, 2.3.1.37
   Aminoacetone + H+ + Nicotinamide adenine dinucleotide - reduced <=> 1-Aminopropan-2-ol + Nicotinamide adenine dinucleotide  (cytosol)

2. Aspartate kinase, EC 2.7.2.4
   L-Aspartate + ATP <=> 4-Phospho-L-aspartate + ADP  (cytosol)
   Genes: k141_117_12 or k141_348_34 or k141_355_28

3. Aspartate-semialdehyde dehydrogenase, EC 1.2.1.11
   L-Aspartate 4-semialdehyde + Nicotinamide adenine dinucleotide phosphate + Phosphate <=> 4-Phospho-L-aspartate + H+ + Nicotinamide adenine dinucleotide phosphate - reduced  (cytosol)
   Genes: k141_420_10

4. L-allo-threonine dehydrogenase, EC 1.1.1.381
   L-Allo-threonine + Nicotinamide adenine dinucleotide phosphate <=> L-2-Amino-3-oxobutanoate + H+ + Nicotinamide adenine dinucleotide phosphate - reduced  (cytosol)

5. Homoserine dehydrogenase (NADPH), EC 1.1.1.3
   L-Homoserine + Nicotinamide adenine dinucleotide phosphate <=> L-Aspartate 4-semialdehyde + H+ + Nicotinamide adenine dinucleotide phosphate - reduced  (cytosol)
   Genes: k141_117_12 or k141_317_58 or k141_355_28

6. Dihydrodipicolinate synthase
   L-Aspartate 4-semialdehyde + Pyruvate => 2,3-Dihydrodipicolinate + 2 H2O + H+  (cytosol)
   Genes: k141_118_8 or k141_355_42

7. Dihydrodipicolinate reductase (NADPH), EC 1.3.1.26
   2,3-Dihydrodipicolinate + H+ + Nicotinamide adenine dinucleotide phosphate - reduced => Nicotinamide adenine dinucleotide phosphate + 2,3,4,5-Tetrahydrodipicolinate  (cytosol)
   Genes: k141_355_41

8. Tetrahydrodipicolinate succinylase, EC 2.3.1.117
   H2O + Succinyl-CoA + 2,3,4,5-Tetrahydrodipicolinate => Coenzyme A + N-Succinyl-2-L-amino-6-oxoheptanedioate  (cytosol)

9. Succinyldiaminopimelate transaminase, EC 2.6.1.17
   2-Oxoglutarate + N-Succinyl-LL-2,6-diaminoheptanedioate <=> L-Glutamate + N-Succinyl-2-L-amino-6-oxoheptanedioate  (cytosol)
   Genes: k141_18_10 or k141_243_11 or k141_261_32 or k141_355_59 or k141_374_17

10. Succinyl-diaminopimelate desuccinylase, EC 3.5.1.18
   H2O + N-Succinyl-LL-2,6-diaminoheptanedioate => LL-2,6-Diaminoheptanedioate + Succinate  (cytosol)
   Genes: k141_389_4

11. Diaminopimelate epimerase, EC 5.1.1.7
   LL-2,6-Diaminoheptanedioate <=> Meso-2,6-Diaminoheptanedioate  (cytosol)
   Genes: k141_102_7 or k141_355_32

12. Diaminopimelate decarboxylase, EC 4.1.1.20
   Meso-2,6-Diaminoheptanedioate + H+ => CO2 + L-Lysine  (cytosol)
   Genes: k141_18_15

13. Lysine decarboxylase, EC 4.1.1.18
   H+ + L-Lysine => 1,5-Diaminopentane + CO2  (cytosol)
   Genes: k141_431_10 or k141_73_37

14. L-allo-Threonine Aldolase
   L-Allo-threonine => Acetaldehyde + Glycine  (cytosol)
   Genes: k141_371_13

15. Threonine synthase, EC 4.2.3.1
   H2O + O-Phospho-L-homoserine => Phosphate + L-Threonine  (cytosol)
   Genes: k141_408_77

16. Threonine aldolase, EC 4.1.2.48, 4.1.2.5
   L-Threonine => Acetaldehyde + Glycine  (cytosol)
   Genes: k141_371_13 or k141_422_3